EMBL GEMs Arthrobacter crystallopoietes DSM 20117: Nucleotide Metabolism
Organism: Arthrobacter crystallopoietes DSM 20117
3 reactions and 3 genes.
The model file names no subsystems; reactions are grouped by the subsystem or pathway that their identifiers have in BiGG, VMH, KEGG or MetaCyc, so a group may be only a fragment of its pathway.

1. Adenylate kinase (Inorganic triphosphate) (ADK2), EC 2.7.4.3
   AMP + Inorganic triphosphate <=> ADP + Diphosphate  (cytosol)
   Genes: WP_074701305.1

2. CTP synthase  NH3 (CTPS1), EC 6.3.4.2
   ATP + Ammonium + UTP => ADP + CTP + 2 H+ + Phosphate  (cytosol)
   Genes: WP_074703446.1

3. 5-Methylcytosine aminohydrolase (MCSNAH), EC 3.5.4.1
   H+ + H2O + 5-Methylcytosine <=> Ammonium + Thymine  (cytosol)
   Genes: WP_074703073.1